# Pentose and glucuronate interconversions - Polynucleobacter sp. TUM22923
KEGG pathway polt00040
Organism: Polynucleobacter sp. TUM22923 (Prokaryotes > Bacteria > Betaproteobacteria > Polynucleobacter)
Derived from the reference map by orthology, which does not show that the pathway is active here.
Only part of this genome's gene assignments is listed here.
Class: Metabolism > Carbohydrate metabolism

## Reactions
UDP-glucose <=> UDP-glucuronate. UDP-glucose + H2O + 2 NAD+ <=> UDP-glucuronate + 2 NADH + 2 H+ (R00286, EC 1.1.1.22). Catalysed by UDPglucose 6-dehydrogenase: udg2 (TUM22923_12790).
D-Glucose 1-phosphate => UDP-glucose. UTP + D-Glucose 1-phosphate <=> Diphosphate + UDP-glucose (R00289, EC 2.7.7.9). Catalysed by UTP--glucose-1-phosphate uridylyltransferase: galU-1 (TUM22923_14600).
D-Ribulose 5-phosphate <=> D-Xylulose 5-phosphate (R01529, EC 5.1.3.1). Catalysed by ribulose-phosphate 3-epimerase: rpe (TUM22923_01440).
